One subsystem of SRR9220414.asm1 (Gibbons-Lab/2021_microbiome_course_data), a genome-scale metabolic model of an organism or community that the file does not name: 13 reactions and 13 genes.
The model file names no subsystems; reactions are grouped by the subsystem or pathway that their identifiers have in BiGG, VMH, KEGG or MetaCyc, so a group may be only a fragment of its pathway.

reaction | equation | compartment | EC | gene rule | PMID
Folate reductase | Folate + NADPH + H+ → 7,8-Dihydrofolate + NADP+ | cytosol | 1.5.1.3 | k141_16_18 | -
Formate-tetrahydrofolate ligase | ATP + Formate + 5,6,7,8-Tetrahydrofolate → 10-Formyltetrahydrofolate + ADP + Phosphate | cytosol | 6.3.4.3 | k141_34_6 or k141_46_62 | -
Methenyltetrahydrofolate cyclohydrolase | H2O + 5,10-Methenyltetrahydrofolate ⇌ 10-Formyltetrahydrofolate + H+ | cytosol | 1.5.1.15, 3.5.4.9 | k141_34_6 or k141_46_62 | -
Glycolaldehyde dehydrogenase | Glycolaldehyde + H2O + NAD+ → Glycolate + 2 H+ + NADH | cytosol | 1.2.1.21 | k141_68_131 | -
Glycine Cleavage System | Glycine + NAD+ + 5,6,7,8-Tetrahydrofolate → CO2 + 5,10-Methylenetetrahydrofolate + NADH + Ammonium | cytosol | 1.4.4.2, 1.8.1.4, 2.1.2.10 | k141_68_81 or (k141_16_56 and k141_56_53) or (k141_56_53 and k141_68_81) | -
Methylenetetrahydrofolate dehydrogenase (NADP) | 5,10-Methylenetetrahydrofolate + NADP+ ⇌ 5,10-Methenyltetrahydrofolate + NADPH | cytosol | 1.5.1.5 | k141_34_6 or k141_46_62 | -
Methenyltetrahydrofolate cyclohydrolase | H2O + 5,10-Methenyltetrahydrofolate → 10-Formyltetrahydrofolate + H+ | cytosol | 1.5.1.15, 3.5.4.9 | k141_34_6 | -
Tetrahydrofolate aminomethyltransferase | H2O + 5,10-Methenyltetrahydrofolate → 5-Formyltetrahydrofolate + H+ | cytosol | 2.1.2.10 | k141_68_37 | -
5 formethyltetrahydrofolate cyclo ligase | 5-Formyltetrahydrofolate + ATP → ADP + 5,10-Methenyltetrahydrofolate + Phosphate | cytosol | 6.3.3.2 | k141_43_16 | -
Methylenetetrahydrofolate dehydrogenase  NAD | 5,10-Methylenetetrahydrofolate + NAD+ → 5,10-Methenyltetrahydrofolate + NADH | cytosol | 1.5.1.15 | k141_34_6 | -
5 10 methylenetetrahydrofolatereductase  NADPH | 2 H+ + 5,10-Methylenetetrahydrofolate + NADPH → 5-Methyltetrahydrofolate + NADP+ | cytosol | 1.5.1.20 | k141_25_6 | -
2-amino-4-hydroxy-6-hydroxymethyldihydropteridine diphosphokinase | 2 Amino 4 hydroxy 6 hydroxymethyl 7 8 dihydropteridine + ATP → 2 Amino 4 hydroxy 6 hydroxymethyl 7 8 dihydropteridine diphosphate + AMP + H+ | cytosol | - | k141_67_2 or k141_67_4 | -
Dihydropteroate synthase | 2 Amino 4 hydroxy 6 hydroxymethyl 7 8 dihydropteridine diphosphate + 4-Aminobenzoate → Dihydropteroate + Diphosphate | cytosol | 2.5.1.15 | k141_67_3 | -

Subsystem: Folate Metabolism